# De Novo Triacylglycerol Biosynthesis TG(10:0/a-25:0/15:0) (PW141311)

Organism: Mus musculus
Category: Metabolic
Propagated by homology from PW032940

## Description
A triglyceride (TG, triacylglycerol, TAG, or triacylglyceride) is an ester derived from glycerol and three fatty acids. Triglycerides are the main constituents of body fat in humans and other animals, as well as vegetable fat. They are also present in the blood to enable the bidirectional transference of adipose fat and blood glucose from the liver, and are a major component of human skin oils. (Wikipedia) De novo biosynthesis of triglycerides is also known as the phosphatidic acid pathway, and it is mainly associated with the liver and adipose tissue. All membrane-localized enzymes are coloured dark green in the image. First, dihydroxyacetone phosphate (or glycerone phosphate) from glycolysis is used by the cytosolic enzyme glycerol-3-phosphate dehydrogenase [NAD(+)] to synthesize sn-glycerol 3-phosphate. Second, the mitochondrial outer membrane enzyme glycerol-3-phosphate acyltransferase esterifies an acyl-group to the sn-1 position of sn-glycerol 3-phosphate to form 1-acyl-sn-glycerol 3-phosphate (lysophosphatidic acid or LPA). The next three steps are localized to the endoplasmic reticulum membrane. The enzyme 1-acyl-sn-glycerol-3-phosphate acyltransferase converts LPA into phosphatidic acid (1,2-diacyl-sn-glycerol 3-phosphate) by esterifying an acyl-group to the sn-2 position of the glycerol backbone. Next, magnesium-dependent phosphatidate phosphatase catalyzes the conversion of phosphatidic acid into diacylglycerol. Last, the enzyme diacylglycerol O-acyltransferase synthesizes triacylglycerol from diacylglycerol and a fatty acyl-CoA.

## Reactions among these elements
1. Dihydroxyacetone phosphate + NADH => Glycerol 3-phosphate + NAD; catalysed by Glycerol-3-phosphate dehydrogenase [NAD(+)], cytoplasmic (Gpd1)
2. Decanoyl-CoA + Glycerol 3-phosphate => Coenzyme A + LysoPA(10:0/0:0); catalysed by Glycerol-3-phosphate acyltransferase (Gpam), glycerol-3-phosphate acyltransferase
3. LysoPA(10:0/0:0) + Anteisopentacosanoyl-CoA => Coenzyme A + PA(10:0/a-25:0); catalysed by 1-Acyl-sn-glycerol-3-phosphate acyltransferase (Agpat2)
4. PA(10:0/a-25:0) + Water => DG(10:0/a-25:0/0:0) + Phosphate; catalysed by Phosphatidate phosphatase (Lpin1)
5. DG(10:0/a-25:0/0:0) + Pentadecanoyl-CoA => TG(10:0/a-25:0/15:0) + Coenzyme A; catalysed by Diacylglycerol O-acyltransferase

## Proteins
Glycerol-3-phosphate dehydrogenase [NAD(+)], cytoplasmic (Gpd1, P13707); Glycerol-3-phosphate dehydrogenase [NAD(+)], cytoplasmic (Gpd1, Q5DTS5); Glycerol-3-phosphate acyltransferase; 1-acyl-sn-glycerol-3-phosphate acyltransferase

## Genes in the diagram
Gpam, Agpat1, Lpin1, Dgat1

## Metabolites
Anteisopentacosanoyl-CoA; Coenzyme A; Decanoyl-CoA; DG(10:0/a-25:0/0:0); Dihydroxyacetone phosphate; Glycerol 3-phosphate; Hydrogen Ion; LysoPA(10:0/0:0); NAD; NADH; PA(10:0/a-25:0); Pentadecanoyl-CoA; Phosphate; TG(10:0/a-25:0/15:0); Water